One subsystem of Model Exported from COBRA Toolbox (hongzhonglu/yeast_GEM_multi_omics_analysis), a genome-scale metabolic model of Saccharomyces cerevisiae S288C: 12 reactions and 3 genes.

- H2O + Met-Ala <-> L-methionine + L-alanine in the cytoplasm. Methionine aminopeptidase 2 (MAP 2) (MetAP 2) (EC 3.4.11.18) (Peptidase M), encoded by MAP2 [YBL091C] or MAP1 [YLR244C]. added after new annotation (PR #142)
- H2O + Ala-Gly <-> L-alanine + L-glycine in the cytoplasm. Vacuolar aminopeptidase 1 (EC 3.4.11.22) (Aminopeptidase yscI) (Leucine aminopeptidase IV) (LAPIV) (Lysosomal aminopeptidase III) (Polypeptidase) (Vacuolar aminopeptidase I), encoded by APE1 [YKL103C]. added after new annotation (PR #142)
- H2O + Ala-Leu <-> L-leucine + L-alanine in the cytoplasm. Vacuolar aminopeptidase 1 (EC 3.4.11.22) (Aminopeptidase yscI) (Leucine aminopeptidase IV) (LAPIV) (Lysosomal aminopeptidase III) (Polypeptidase) (Vacuolar aminopeptidase I), encoded by APE1 [YKL103C]. added after new annotation (PR #142)
- H2O + Gly-Met -> L-methionine + L-glycine in the cytoplasm. dipeptidase, no gene assigned.
- H2O + Ala-Asp -> L-aspartate + L-alanine in the cytoplasm. dipeptidase, no gene assigned.
- H2O + Ala-Glu -> L-glutamate + L-alanine in the cytoplasm. L-alanyl-gamma-L-glutamate peptidase, no gene assigned.
- H2O + Ala-Gln -> L-glutamine + L-alanine in the cytoplasm. cytosol nonspecific dipeptidase, no gene assigned.
- H2O + Ala-His -> L-histidine + L-alanine in the cytoplasm. Cytosol non-specific dipeptidase, no gene assigned.
- H2O + Ala-Thr -> L-alanine + L-threonine in the cytoplasm. Cytosol non-specific dipeptidase, no gene assigned.
- H2O + Gly-Asn -> L-asparagine + L-glycine in the cytoplasm. Cytosol non-specific dipeptidase, no gene assigned.
- H2O + Gly-Gln -> L-glutamine + L-glycine in the cytoplasm. Cytosol non-specific dipeptidase, no gene assigned.
- H2O + Gly-Glu -> L-glutamate + L-glycine in the cytoplasm. cytosol nonspecific dipeptidase, no gene assigned.

Genes: MAP2, MAP1, APE1

Subsystem: Dipeptidases